Alternate Carbon Metabolism in Tessaracoccus massiliensis SIT6
Subsystem of EMBL GEMs Tessaracoccus massiliensis SIT6, a genome-scale metabolic model of Tessaracoccus massiliensis SIT6. It holds 79 reactions and 72 genes.
The model file names no subsystems; reactions are grouped by the subsystem or pathway that their identifiers have in BiGG, VMH, KEGG or MetaCyc, so a group may be only a fragment of its pathway.

- N-acetylmuramate 6-phosphate + H2O → N-Acetyl-D-glucosamine 6-phosphate + D-Lactate in the cytosol. N-acetylmuramate 6-phosphate hydrolase (EC 4.2.1.126), no gene assigned.
- N-Acetyl-D-glucosamine 6-phosphate + H2O → Acetate + D-Glucosamine 6-phosphate in the cytosol. N-acetylglucosamine-6-phosphate deacetylase (EC 3.5.1.25), encoded by WP_040283240.1.
- D-Glucosamine 6-phosphate + H2O → D-Fructose 6-phosphate + Ammonium in the cytosol. Glucosamine-6-phosphate deaminase (EC 3.5.99.6), encoded by WP_040283251.1.
- D-Mannose 6-phosphate ⇌ D-Fructose 6-phosphate in the cytosol. Mannose-6-phosphate isomerase (EC 5.3.1.8), encoded by WP_040281844.1 or WP_040282925.1 or WP_040283263.1.
- NAD+ + D-Sorbitol 6-phosphate ⇌ D-Fructose 6-phosphate + H+ + NADH in the cytosol. Sorbitol-6-phosphate dehydrogenase (EC 1.1.1.140), encoded by WP_040283295.1.
- N-Acetyl-D-mannosamine 6-phosphate ⇌ N-Acetyl-D-glucosamine 6-phosphate in the cytosol. N-acetylmannosamine 6-phosphate epimerase (EC 5.1.3.9), encoded by WP_040283529.1.
- N-Acetyl-D-mannosamine + ATP → N-Acetyl-D-mannosamine 6-phosphate + ADP + H+ in the cytosol. N-acetyl-D-mannosamine kinase (EC 2.7.1.60), encoded by WP_082031248.1.
- D Arabinose ⇌ D-Ribulose in the cytosol. L-fucose isomerase (EC 5.3.1.3), encoded by WP_040283321.1.
- L-Arabinose ⇌ L-Ribulose in the cytosol. L-arabinose isomerase (EC 5.3.1.4), encoded by WP_040283412.1.
- ATP + L-Ribulose → ADP + H+ + L-Ribulose 5-phosphate in the cytosol. L-ribulokinase (L-ribulose) (EC 2.7.1.16), encoded by WP_082031171.1.
- L-Ribulose 5-phosphate ⇌ D-Xylulose 5-phosphate in the cytosol. L-ribulose-phosphate 4-epimerase (EC 5.1.3.4), encoded by WP_040283413.1 or WP_052459728.1.
- L-Arginine + H2O → L-Citrulline + Ammonium in the cytosol. Arginine deiminase (EC 3.5.3.6), encoded by WP_040281938.1.
- H2O + 6pgg c → D-Glucose 6-phosphate + D-Glucose in the cytosol. 6-phospho-beta-glucosidase, encoded by WP_040282684.1.
- D-Glucose 1-phosphate ⇌ D-Glucose 6-phosphate in the cytosol. Phosphoglucomutase (EC 5.4.2.5), encoded by WP_040281900.1 or WP_040284446.1 or WP_052460069.1.
- D-Glucose 6-phosphate + UDPglucose → H+ + Alpha,alpha'-Trehalose 6-phosphate + UDP in the cytosol. Alpha,alpha-trehalose-phosphate synthase (UDP-forming) (EC 2.4.1.15), encoded by WP_040284420.1.
- H2O + Alpha,alpha'-Trehalose 6-phosphate → D-Glucose 6-phosphate + D-Glucose in the cytosol. Trehalose-6-phosphate hydrolase (EC 3.2.1.93), encoded by WP_040284122.1.
- H2O + Alpha,alpha'-Trehalose 6-phosphate → Phosphate + Trehalose in the cytosol. Trehalose-phosphatase (EC 3.1.3.12), encoded by WP_040281774.1 and WP_040284419.1.
- Trehalose ⇌ Maltose in the cytosol. Maltose trehalose isomerase (EC 5.4.99.16), encoded by WP_040283800.1 or WP_052459622.1.
- Maltose + Maltotriose → D-Glucose + Maltotetraose in the cytosol. Amylomaltase (maltotriose) (EC 2.4.1.25), encoded by WP_040282918.1.
- Maltose + Maltotetraose → D-Glucose + Maltopentaose in the cytosol. Amylomaltase (maltotetraose) (EC 2.4.1.25), encoded by WP_040282918.1.
- Maltose + Maltopentaose → D-Glucose + Maltohexaose in the cytosol. Amylomaltase (maltopentaose) (EC 2.4.1.25), encoded by WP_040282918.1.
- Maltose + Maltohexaose → D-Glucose + Maltoheptaose in the cytosol. Amylomaltase (maltohexaose) (EC 2.4.1.25), encoded by WP_040282918.1.
- H2O + Maltoheptaose → D-Glucose + Maltohexaose in the cytosol. Maltodextrin glucosidase (maltoheptaose) (EC 3.2.1.20), encoded by WP_040284122.1.
- H2O + Maltohexaose → D-Glucose + Maltopentaose in the cytosol. Maltodextrin glucosidase (maltohexaose) (EC 3.2.1.20), encoded by WP_040284122.1.
- H2O + Maltopentaose → D-Glucose + Maltotetraose in the cytosol. Maltodextrin glucosidase (maltopentaose) (EC 3.2.1.74), encoded by WP_040284122.1.
- H2O + Maltotetraose → D-Glucose + Maltotriose in the cytosol. Maltodextrin glucosidase (maltotetraose), encoded by WP_040283662.1 or WP_040284122.1.
- H2O + Maltotriose → D-Glucose + Maltose in the cytosol. Maltodextrin glucosidase (maltotriose) (EC 3.2.1.20), encoded by WP_040283662.1 or WP_040284122.1.
- Maltotetraose → Maltosyltrehalose in the cytosol. Maltooligosyltrehalose synthase (maltotetraose), no gene assigned.
- H2O + Maltosyltrehalose → Maltose + Trehalose in the cytosol. Maltooligosyltrehalose trehalohydrolase (maltosyltrehalose), encoded by WP_052460160.1.
- Maltopentaose → Maltotriosyltrehalose in the cytosol. Maltooligosyltrehalose synthase (maltopentaose), no gene assigned.
- H2O + Maltotriosyltrehalose → Maltotriose + Trehalose in the cytosol. Maltooligosyltrehalose trehalohydrolase (maltotriosyltrehalose), encoded by WP_052460160.1.
- Maltohexaose → Maltotetraosyltrehalose in the cytosol. Maltooligosyltrehalose synthase (maltohexaose), no gene assigned.
- H2O + Maltotetraosyltrehalose → Maltotetraose + Trehalose in the cytosol. Maltooligosyltrehalose trehalohydrolase (maltotetraosyltrehalose), encoded by WP_052460160.1.
- Maltoheptaose → Maltopentaosyltrehalose in the cytosol. Maltooligosyltrehalose synthase (maltoheptaose), no gene assigned.
- H2O + Maltopentaosyltrehalose → Maltopentaose + Trehalose in the cytosol. Maltooligosyltrehalose trehalohydrolase (maltopentaosyltrehalose), encoded by WP_052460160.1.
- H2O + Cyclic diguanosine monophosphate → H+ + 5-Phosphoguanylyl(3->5)guanosine in the cytosol. 3,5-cyclic-nucleotide phosphodiesterase, encoded by WP_052460190.1.
- ATP + Deoxyribose → 2-Deoxy-D-ribose 5-phosphate + ADP + H+ in the cytosol. Deoxyribokinase (EC 2.7.1.15), encoded by WP_040282678.1.
- 2-Deoxy-D-ribose 5-phosphate → Acetaldehyde + Glyceraldehyde 3-phosphate in the cytosol. Deoxyribose-phosphate aldolase (EC 4.1.2.4), encoded by WP_040281521.1.
- D-Tagatose 1,6-biphosphate ⇌ Dihydroxyacetone phosphate + Glyceraldehyde 3-phosphate in the cytosol. Tagatose-bisphosphate aldolase (EC 4.1.2.40), no gene assigned.
- L-Fuculose 1-phosphate ⇌ Dihydroxyacetone phosphate + L-Lactaldehyde in the cytosol. L-fuculose 1-phosphate aldolase (EC 4.1.2.17), encoded by WP_052459728.1.
- Glycerol 3-phosphate + NADP+ ⇌ Dihydroxyacetone phosphate + H+ + NADPH in the cytosol. Glycerol-3-phosphate dehydrogenase (NADP) (EC 1.1.1.94), encoded by WP_040283480.1.
- H2O + L-Lactaldehyde + NAD+ → 2 H+ + L-Lactate + NADH in the cytosol. Lactaldehyde dehydrogenase (EC 1.2.1.22), no gene assigned.
- D-tartrate → H2O + Oxaloacetate in the cytosol. D(-)-tartrate dehydratase (EC 4.2.1.81), encoded by WP_040283759.1.
- L-Fucose ⇌ L-fuculose in the cytosol. L-fucose isomerase (EC 5.3.1.3), encoded by WP_040283321.1.
- ATP + L-fuculose → ADP + L-Fuculose 1-phosphate + H+ in the cytosol. L-fuculokinase (EC 2.7.1.51), no gene assigned.
- ATP + D-Fructose 1-phosphate → ADP + D-Fructose 1,6-bisphosphate + H+ in the cytosol. Fructose-1-phosphate kinase (EC 2.7.1.56), encoded by WP_040283780.1.
- H2O + Melibiose → D-Galactose + D-Glucose in the cytosol. A-galactosidase (melibiose) (EC 3.2.1.22), encoded by WP_040283805.1.
- ATP + D-Galactose ⇌ ADP + Alpha-D-Galactose 1-phosphate + H+ in the cytosol. Galactokinase (EC 2.7.1.6), encoded by WP_040282098.1 or WP_040284473.1.
- Galactitol 1-phosphate + NAD+ ⇌ H+ + NADH + D-Tagatose 6-phosphate in the cytosol. Galactitol-1-phosphate dehydrogenase (EC 1.1.1.251, 1.1.1.), no gene assigned.
- ATP + D-Tagatose 6-phosphate → ADP + H+ + D-Tagatose 1,6-biphosphate in the cytosol. Phosphofructokinase (EC 2.7.1.56), encoded by WP_040283511.1 or WP_040284330.1 or WP_040284399.1.
- H+ + Hydroxypyruvate + NADH → (R)-Glycerate + NAD+ in the cytosol. Hydroxypyruvate reductase (NADH) (EC 1.1.1.81), encoded by WP_040282102.1.
- 2-Hydroxy-3-oxopropanoate + H+ + NADH ⇌ (R)-Glycerate + NAD+ in the cytosol. Tartronate semialdehyde reductase (EC 1.1.1.60), encoded by WP_052460255.1.
- H2O + Lactose → D-Galactose + D-Glucose in the cytosol. B-galactosidase (EC 3.2.1.23), encoded by WP_040282492.1 or WP_040284688.1.
- H2O + Lactose → D-Galactose + D-Glucose in the periplasm. B-galactosidase (EC 3.2.1.23), encoded by WP_052459613.1.
- 2-Oxobutanoate + CoA → Formate + Propanoyl-CoA in the cytosol. 2-Oxobutanoate formate lyase (EC 2.3.1.54), encoded by WP_040282900.1 or WP_052459787.1 or (WP_040282900.1 and WP_082031113.1) or (WP_052459787.1 and WP_082031113.1).
- 2-Oxobutanoate + CoA + Ferredoxin (oxidized form 4:2) ⇌ CO2 + H+ + Propanoyl-CoA + Ferredoxin (reduced form 4:2) in the cytosol. Pyruvate synthase, no gene assigned.
- Propanoyl-CoA + Succinate → Propionate (n-C3:0) + Succinyl-CoA in the cytosol. Propanoyl-CoA: succinate CoA-transferase (EC 2.8.3.1), encoded by WP_040283497.1.
- ADP + Propanoyl phosphate ⇌ ATP + Propionate (n-C3:0) in the cytosol. Propionate kinase (EC 2.7.2.15), encoded by WP_040282620.1.
- Succinyl-CoA → (R)-Methylmalonyl-CoA in the cytosol. Methylmalonyl-CoA mutase (EC 5.4.99.2), encoded by WP_040281508.1 and WP_040281511.1.
- (R)-Methylmalonyl-CoA ⇌ (S)-Methylmalonyl-CoA in the cytosol. Methylmalonyl-CoA epimerase (EC 5.1.99.1), encoded by WP_040284447.1.
- H+ + (S)-Methylmalonyl-CoA → CO2 + Propanoyl-CoA in the cytosol. Methylmalonyl-CoA decarboxylase (EC 4.1.1.9), no gene assigned.
- Phosphate + Propanoyl-CoA → CoA + Propanoyl phosphate in the cytosol. Phosphate acetyltransferase (EC 2.3.1.8), no gene assigned.
- 2-Phosphoglycolate + H2O → Glycolate + Phosphate in the cytosol. Phosphoglycolate phosphatase (EC 3.1.3.18), encoded by WP_052459824.1 or WP_052459926.1.
- Glycolate + Ubiquinone-8 → Glyoxylate + Ubiquinol-8 in the cytosol. Glycolate oxidase, encoded by WP_040281727.1.
- Glycolate + Menaquinone 8 → Glyoxylate + Menaquinol 8 in the cytosol. Glycolate oxidase, encoded by WP_040281727.1.
- 2-Demethylmenaquinone 8 + Glycolate → 2-Demethylmenaquinol 8 + Glyoxylate in the cytosol. Glycolate oxidase, encoded by WP_040281727.1.
- D-Mannose 1-phosphate ⇌ D-Mannose 6-phosphate in the cytosol. Phosphomannomutase (EC 5.4.2.8), encoded by WP_040282848.1 or WP_040282890.1 or WP_040284639.1 or WP_052460069.1.
- H2O + D-Mannose 6-phosphate → D-Mannose + Phosphate in the cytosol. Mannose 6-phosphate phosphatase, encoded by WP_040284078.1.
- ATP + D-Mannose → ADP + H+ + D-Mannose 6-phosphate in the cytosol. Hexokinase (D-mannose:ATP) (EC 2.7.1.7), encoded by WP_040283850.1.
- (S)-Propane-1,2-diol → H2O + Propanal in the cytosol. Propanediol dehydratase (EC 4.2.1.28), encoded by WP_040284204.1 and WP_040284205.1 and WP_040284805.1.
- Alpha-D-Ribose 1-phosphate ⇌ Alpha-D-Ribose 5-phosphate in the cytosol. Phosphopentomutase (EC 5.4.2, 5.4.2.2, 5.4.2.7), encoded by WP_052460069.1.
- ATP + D-Ribose → ADP + H+ + Alpha-D-Ribose 5-phosphate in the cytosol. Ribokinase (EC 2.7.1.15), encoded by WP_040282503.1 or WP_040282678.1.
- H2O + Sucrose → D-Fructose + D-Glucose in the cytosol. Sucrose hydrolyzing enzyme (EC 3.2.1.48), encoded by WP_040284122.1.
- ATP + D-Fructose → ADP + D-Fructose 6-phosphate + H+ in the cytosol. Hexokinase (D-fructose:ATP) (EC 2.7.1.4), encoded by WP_040283550.1 or WP_040283850.1 or WP_040284189.1.
- UDPglucose ⇌ UDPgalactose in the cytosol. UDPglucose 4-epimerase (EC 5.1.3.2), encoded by WP_040282651.1 or WP_040283742.1 or WP_082031069.1.
- ATP + L-Xylulose → ADP + H+ + L-Xylulose 5-phosphate in the cytosol. L-xylulokinase (EC 2.7.1.53), no gene assigned.
- L-Xylulose 5-phosphate → L-Ribulose 5-phosphate in the cytosol. L-xylulose 5-phosphate 3-epimerase (EC 5.1.3.22), encoded by WP_052459728.1.
- Glycerol 3-phosphate + H2O → Glycerol + Phosphate in the cytosol. Glycerol-3-phosphatase (EC 3.1.3.21), encoded by WP_040282727.1.
- ATP + Glycerol → ADP + Glycerol 3-phosphate + H+ in the cytosol. Glycerol kinase (EC 2.7.1.30), encoded by WP_040282531.1 or WP_040284713.1.

Genes: WP_040283240.1, WP_040282918.1, WP_040283529.1, WP_082031248.1, WP_040283321.1, WP_040283412.1, WP_040281938.1, WP_040282684.1, WP_052460190.1, WP_040282678.1, WP_040281521.1, WP_040283759.1, WP_052459728.1, WP_040283780.1, WP_040283480.1, WP_040282727.1, WP_040283251.1, WP_040282098.1, WP_040284473.1, WP_040283805.1, WP_040281727.1, WP_040282531.1, WP_040284713.1, WP_040283850.1, WP_040283550.1, WP_040284189.1, WP_040282102.1, WP_040282492.1, WP_040284688.1, WP_052459613.1, WP_040281844.1, WP_040282925.1, WP_040283263.1, WP_040283662.1, WP_040284122.1, WP_040284447.1, WP_040281508.1, WP_040281511.1, WP_040284078.1, WP_052460160.1, WP_040283800.1, WP_052459622.1, WP_040282900.1, WP_052459787.1, WP_082031113.1, WP_040283511.1, WP_040284330.1, WP_040284399.1, WP_052459824.1, WP_052459926.1, WP_040281900.1, WP_040284446.1, WP_052460069.1, WP_040282848.1, WP_040282890.1, WP_040284639.1, WP_040282620.1, WP_040283497.1, WP_040284204.1, WP_040284205.1, WP_040284805.1, WP_040282503.1, WP_082031171.1, WP_040283413.1, WP_040283295.1, WP_040281774.1, WP_040284419.1, WP_040284420.1, WP_052460255.1, WP_040282651.1, WP_040283742.1, WP_082031069.1